Pathway: Two-component system - Janthinobacterium sp. 17J80-10
KEGG pathway jaj02020
Organism: Janthinobacterium sp. 17J80-10 (Prokaryotes > Bacteria > Betaproteobacteria > Janthinobacterium)
Genes are placed on KEGG's reference pathway by orthology. The organism may not use every step.
Class: Environmental Information Processing > Signal transduction

Two-component signal transduction systems enable bacteria to sense, respond, and adapt to changes in their environment or in their intracellular state. Each two-component system consists of a sensor protein-histidine kinase (HK) and a response regulator (RR). In the prototypical two-component pathway, the sensor HK phosphorylates its own conserved His residue in response to a signal(s) in the environment. Subsequently, the phosphoryl group of HK is transferred onto a specific Asp residue on the RR. The activated RR can then effect changes in cellular physiology, often by regulating gene expression. Two-component pathways thus often enable cells to sense and respond to stimuli by inducing changes in transcription.

Interactions and regulation (reference wiring, genes placed by orthology):
Orthophosphate is linked to phoR (relation type not given).
phoR activates EKL02_11590 [phoB] and EKL02_11480 [phoB1] by phosphorylation.
Potassium cation is linked to EKL02_10955 [envZ] (relation type not given).
EKL02_10955 [envZ] activates ompR by phosphorylation.
creC activates creB by phosphorylation.
Copper is linked to EKL02_02315 [cusS] (relation type not given).
EKL02_02315 [cusS] activates EKL02_02310 [cusR] by phosphorylation.
baeS activates EKL02_01565 [baeR] by phosphorylation.
EKL02_01565 [baeR] represses expression of mdtA/EKL02_14145 [mdtA], EKL02_06935 [mdtB]/EKL02_14140 [mdtB] and EKL02_06930 [mdtC].
EKL02_16655 [tctE] activates EKL02_16660 [tctD] by phosphorylation.
EKL02_10815 [glnD] activates EKL02_11760 [glnB].
EKL02_11760 [glnB] activates EKL02_07870 [glnL].
EKL02_07870 [glnL] activates ntrC by phosphorylation.
ntrC induces expression of glnA.
Nitrogen is linked to EKL02_07870 [glnL] and EKL02_02605 [ntrY] (relation type not given).
EKL02_02605 [ntrY] activates EKL02_02600 [ntrX] by phosphorylation.
EKL02_04590 [pilS] activates the complex of EKL02_04595 [pilR] + EKL02_17725 [rpoN] by phosphorylation.
The complex of EKL02_04595 [pilR] + EKL02_17725 [rpoN] induces expression of EKL02_05255 [pilA].
The complex of EKL02_04740 [pilJ] + EKL02_04750 [chpA] + EKL02_04735 [pilI] activates EKL02_04725 [pilG] and EKL02_04730 [pilH] by phosphorylation.
The complex of cheA/EKL02_01020 [cheA]/EKL02_08240 [cheA] + EKL02_02300 [aer] group (EKL02_02300 [aer], EKL02_00430 [mcp], EKL02_07820 [mcp], EKL02_09110 [mcp], EKL02_15490 [mcp], EKL02_16235 [mcp], EKL02_16330 [mcp]) + EKL02_09105 [cheW] activates cheY/EKL02_01015 [cheY]/EKL02_09095 [cheY], EKL02_09125 [cheB] and EKL02_10270 [cheV] by phosphorylation.
EKL02_09125 [cheB] inhibits EKL02_02300 [aer] group by demethylation.
EKL02_04110 [cheR]/EKL02_09115 [cheR] activates EKL02_02300 [aer] group by methylation.
Succinate/Fumarate is linked to EKL02_00310 [dctS] (relation type not given).
EKL02_00310 [dctS] activates EKL02_00305 [dctR] by phosphorylation.
EKL02_00305 [dctR] induces expression of EKL02_00315 [dctP]/EKL02_11845 [dctP]/EKL02_11850 [dctP], EKL02_11835 [dctQ] and EKL02_11840 [dctM].
EKL02_11825 [algZ] activates EKL02_11820 [algR] by phosphorylation.
Oxygen is linked to EKL02_00195 [fixL] (relation type not given).
EKL02_17725 [rpoN] induces expression of EKL02_04140 [aauS].
EKL02_04140 [aauS] activates EKL02_04145 [aauR] by phosphorylation.
L-Glutamate is linked to EKL02_04140 [aauS] (relation type not given).
flgM inhibits EKL02_09160 [fliA].

Genes:
phoR (EKL02_11585): phosphate regulon sensor histidine kinase PhoR [K07636; EC 2.7.13.3]
EKL02_11590: response regulator [K07657]
EKL02_11480: response regulator [K07658]
pstS (EKL02_11615): phosphate ABC transporter substrate-binding protein PstS [K02040]
pstS (EKL02_15370): phosphate ABC transporter substrate-binding protein PstS [K02040]
EKL02_15400: phosphate ABC transporter substrate-binding protein [K02040]
EKL02_10955: HAMP domain-containing protein [K07638; EC 2.7.13.3]
ompR (EKL02_10950): two-component system response regulator OmpR [K07659]
EKL02_07545: PDZ domain-containing protein [K04771; EC 3.4.21.107]
EKL02_08685: DegQ family serine endoprotease [K04771; EC 3.4.21.107]
creC (EKL02_14755): two-component system sensor histidine kinase CreC [K07641; EC 2.7.13.3]
creB (EKL02_14750): two-component system response regulator CreB [K07663]
baeS (EKL02_01560): sensor histidine kinase efflux regulator BaeS [K07642; EC 2.7.13.3]
EKL02_01565: response regulator [K07664]
mdtA (EKL02_06940): MdtA/MuxA family multidrug efflux RND transporter periplasmic adaptor subunit [K07799]
EKL02_14145: efflux RND transporter periplasmic adaptor subunit [K07799]
EKL02_06935: multidrug efflux RND transporter permease subunit [K07788]
EKL02_14140: efflux RND transporter permease subunit [K07788]
EKL02_06930: multidrug efflux RND transporter permease subunit [K07789]
EKL02_02315: HAMP domain-containing protein [K07644; EC 2.7.13.3]
EKL02_02310: response regulator [K07665]
msrP (EKL02_17800): protein-methionine-sulfoxide reductase catalytic subunit MsrP [K07147; EC 1.8.-.-]
msrQ (EKL02_17795): protein-methionine-sulfoxide reductase heme-binding subunit MsrQ [K17247]
flhD (EKL02_09065): flagellar transcriptional regulator FlhD [K02403]
flhC (EKL02_09070): flagellar transcriptional regulator FlhC [K02402]
EKL02_09375: hypothetical protein [K02406]
EKL02_09160: RNA polymerase sigma factor FliA [K02405]
motA (EKL02_09080): flagellar motor stator protein MotA [K02556]
EKL02_09165: flagellar motor protein [K02556]
EKL02_16655: sensor histidine kinase [K07649; EC 2.7.13.3]
EKL02_16660: response regulator [K07774]
EKL02_03755: heme
dnaA (EKL02_02360): chromosomal replication initiator protein DnaA [K02313]
EKL02_15540: D-alanyl-D-alanine carboxypeptidase family protein [K07260; EC 3.4.17.14]
EKL02_12240: CoA ester lyase [K01644; EC 4.1.3.34]
EKL02_11825: histidine kinase [K08082; EC 2.7.13.3]
EKL02_11820: response regulator transcription factor [K08083]
EKL02_04190: response regulator transcription factor [K07684]
EKL02_09390: PAS domain-containing sensor histidine kinase [K07675; EC 2.7.13.3]
EKL02_09385: response regulator transcription factor [K07689]
EKL02_04230: Flp family type IVb pilin [K02651]
EKL02_04235: Flp family type IVb pilin [K02651]
cpaB (EKL02_04250): Flp pilus assembly protein CpaB [K02279]
EKL02_04245: type II and III secretion system protein family protein [K02280]
EKL02_04210: histidine kinase [K02282]
EKL02_04205: CpaF family protein [K02283; EC 7.4.2.8]
EKL02_04200: type II secretion system F family protein [K12510]
EKL02_04195: type II secretion system F family protein [K12511]
EKL02_10815: [protein-PII] uridylyltransferase [K00990; EC 2.7.7.59]
EKL02_11760: P-II family nitrogen regulator [K04751]
EKL02_07870: PAS domain-containing protein [K07708; EC 2.7.13.3]
ntrC (EKL02_07875): nitrogen regulation protein NR(I) [K07712]
glnA (EKL02_07860): type I glutamate--ammonia ligase [K01915; EC 6.3.1.2]
EKL02_02605: HAMP domain-containing protein [K13598; EC 2.7.13.3]
EKL02_02600: response regulator [K13599]
EKL02_00490: acetyl-CoA C-acyltransferase [K00626; EC 2.3.1.9]
EKL02_07965: thiolase family protein [K00626; EC 2.3.1.9]
EKL02_15315: acetyl-CoA C-acetyltransferase [K00626; EC 2.3.1.9]
EKL02_00320: dicarboxylate/amino acid:cation symporter [K11103]
EKL02_04590: PAS domain-containing protein [K02668; EC 2.7.13.3]
EKL02_04595: sigma-54-dependent Fis family transcriptional regulator [K02667]
EKL02_17725: RNA polymerase factor sigma-54 [K03092]
EKL02_05255: pilin [K02650]
EKL02_04110: chemotaxis protein [K00575; EC 2.1.1.80]
EKL02_09115: chemotaxis protein CheR [K00575; EC 2.1.1.80]
EKL02_00430: HAMP domain-containing protein [K03406]
EKL02_07820: HAMP domain-containing protein [K03406]
EKL02_09110: HAMP domain-containing protein [K03406]
EKL02_15490: HAMP domain-containing protein [K03406]
EKL02_16235: methyl-accepting chemotaxis protein [K03406]
EKL02_16330: methyl-accepting chemotaxis protein [K03406]
EKL02_02300: PAS domain S-box protein [K03776]
EKL02_09105: chemotaxis protein CheW [K03408]
EKL02_01020: chemotaxis protein CheA [K03407; EC 2.7.13.3]
EKL02_08240: chemotaxis protein CheA [K03407; EC 2.7.13.3]
cheA (EKL02_09100): chemotaxis protein CheA [K03407; EC 2.7.13.3]
EKL02_01015: response regulator transcription factor [K03413]
EKL02_09095: response regulator [K03413]
cheY (EKL02_09130): chemotaxis protein CheY [K03413]
EKL02_09125: chemotaxis response regulator protein-glutamate methylesterase [K03412; EC 3.1.1.61, 3.5.1.44]
EKL02_10270: chemotaxis signal transduction protein CheV [K03415]
EKL02_04740: methyl-accepting chemotaxis protein [K02660]
EKL02_04735: chemotaxis protein CheW [K02659]
EKL02_04750: hybrid sensor histidine kinase/response regulator [K06596]
EKL02_04725: response regulator [K02657]
EKL02_04730: response regulator [K02658]
EKL02_00310: PAS domain-containing sensor histidine kinase [K11711; EC 2.7.13.3]
EKL02_00305: response regulator transcription factor [K11712]
EKL02_00315: DctP family TRAP transporter solute-binding subunit [K11688]
EKL02_11845: twin-arginine translocation signal domain-containing protein [K11688]
EKL02_11850: twin-arginine translocation signal domain-containing protein [K11688]
EKL02_11835: TRAP transporter small permease subunit [K11689]
EKL02_11840: TRAP transporter large permease subunit [K11690]
EKL02_00195: GHKL domain-containing protein [K14986; EC 2.7.13.3]
EKL02_04140: sensor histidine kinase [K17060; EC 2.7.13.3]
EKL02_04145: sigma-54-dependent Fis family transcriptional regulator [K17061]
EKL02_00960: Crp/Fnr family transcriptional regulator [K10914]
EKL02_07655: cyclic nucleotide-binding domain-containing protein [K10914]
EKL02_16575: cyclic nucleotide-binding domain-containing protein [K10914]
petA (EKL02_17515): ubiquinol-cytochrome c reductase iron-sulfur subunit [K00411; EC 7.1.1.8]
EKL02_17510: cytochrome bc complex cytochrome b subunit [K00412]
EKL02_17505: cytochrome c1 [K00413]
EKL02_03645: c-type cytochrome [K08738]
EKL02_06560: c-type cytochrome [K08738]
EKL02_10095: c-type cytochrome [K08738]
ccoN (EKL02_07765): cytochrome-c oxidase, cbb3-type subunit I [K00404; EC 7.1.1.9]
ccoO (EKL02_07770): cytochrome-c oxidase, cbb3-type subunit II [K00405]
EKL02_07775: cbb3-type cytochrome c oxidase subunit 3 [K00407]
ccoP (EKL02_07780): cytochrome-c oxidase, cbb3-type subunit III [K00406]
EKL02_10170: cytochrome ubiquinol oxidase subunit I [K00425; EC 7.1.1.7]
cydB (EKL02_10175): cytochrome d ubiquinol oxidase subunit II [K00426; EC 7.1.1.7]
EKL02_04850: channel protein TolC [K12340]
EKL02_16910: hypothetical protein [K12340]
epsE (EKL02_09735): polysaccharide export protein EpsE [K01991]
EKL02_15105: sugar ABC transporter substrate-binding protein [K01991]
EKL02_16030: polysaccharide export protein [K01991]
EKL02_05530: low molecular weight phosphotyrosine protein phosphatase [K25307; EC 3.1.3.48]
EKL02_14425: Hpt domain-containing protein [K20976]
flgM (EKL02_09200): flagellar biosynthesis anti-sigma factor FlgM [K02398]
